SRR9274583.asm1 (Gibbons-Lab/2021_microbiome_course_data): Arginine and proline metabolism
Organism: an organism or community that the file does not name
35 reactions and 21 genes.
The model file names no subsystems; reactions are grouped by the subsystem or pathway that their identifiers have in BiGG, VMH, KEGG or MetaCyc, so a group may be only a fragment of its pathway.

- 4-Aminobutanal + H2O + NAD+ -> 4-Aminobutanoate + 2 H+ + NADH in the cytosol. Aminobutyraldehyde dehydrogenase (EC 1.2.1.-, 1.2.1.19, 1.2.1.3), encoded by k141_39_18.
- 4-Aminobutanoate + 2-Oxoglutarate -> L-Glutamate + Succinic semialdehyde in the cytosol. 4-aminobutyrate transaminase (EC 2.6.1.19), encoded by k141_25_6.
- Acetyl-CoA + L-Glutamate -> N-Acetyl-L-glutamate + CoA + H+ in the cytosol. N-acetylglutamate synthase (EC 2.3.1.1), encoded by k141_25_8.
- N-Acetyl-L-glutamate + ATP -> N-Acetyl-L-glutamyl 5-phosphate + ADP in the cytosol. Acetylglutamate kinase (EC 2.7.2.8), encoded by k141_25_7.
- N-Acetyl-L-glutamate 5-semialdehyde + NADP+ + Phosphate <-> N-Acetyl-L-glutamyl 5-phosphate + H+ + NADPH in the cytosol. N-acetyl-g-glutamyl-phosphate reductase (EC 1.2.1.38), encoded by k141_25_9.
- N2-Acetyl-L-ornithine + 2-Oxoglutarate <-> N-Acetyl-L-glutamate 5-semialdehyde + L-Glutamate in the cytosol. Acetylornithine transaminase (EC 2.6.1.11), encoded by k141_25_6.
- ATP + L-Glutamate -> ADP + L-Glutamate 5-phosphate in the cytosol. Glutamate 5-kinase (EC 2.7.2.11), encoded by k141_48_68 or k141_73_103.
- L-Glutamate 5-phosphate + H+ + NADPH -> L-Glutamate 5-semialdehyde + NADP+ + Phosphate in the cytosol. Glutamate-5-semialdehyde dehydrogenase (EC 1.2.1.41), encoded by k141_73_103.
- L-Glutamate 5-semialdehyde -> 1-Pyrroline-5-carboxylate + H2O + H+ in the cytosol. L-glutamate 5-semialdehyde dehydratase (spontaneous), spontaneous (no gene).
- 1-Pyrroline-5-carboxylate + 2 H+ + NADPH -> NADP+ + L-Proline in the cytosol. Pyrroline-5-carboxylate reductase (EC 1.5.1.2), encoded by k141_61_20.
- 1-Pyrroline-5-carboxylate + 2 H+ + NADH -> NAD+ + L-Proline in the cytosol. Pyrroline-5-carboxylate reductase(nadh) (EC 1.5.1.2, 1.5.99.8), encoded by k141_61_20.
- 2-Oxoglutarate + Ornithine <-> L-Glutamate 5-semialdehyde + L-Glutamate in the cytosol. Ornithine transaminase (EC 2.6.1.13), encoded by k141_25_6.
- L-Glutamate 5-phosphate + H+ + NADH -> L-Glutamate 5-semialdehyde + NAD+ + Phosphate in the cytosol. Glutamate 5 semialdehyde dehydrogenase (EC 1.2.1.41), encoded by k141_73_103.
- H2O + NAD+ + Succinic semialdehyde -> 2 H+ + NADH + Succinate in the cytosol. Succinate-semialdehyde dehydrogenase (NAD) (EC 1.2.1.16, 1.2.1.24), encoded by k141_36_229 or k141_39_18.
- H2O + NADP+ + Succinic semialdehyde -> 2 H+ + NADPH + Succinate in the cytosol. Succinate-semialdehyde dehydrogenase (NADP) (EC 1.2.1.16, 1.2.1.79), encoded by k141_36_229 or k141_39_18.
- N2-Acetyl-L-ornithine + H2O -> Acetate + Ornithine in the cytosol. Acetylornithine deacetylase (EC 3.5.1.14, 3.5.1.16), encoded by k141_25_8 or k141_61_50.
- Carbamoyl phosphate + Ornithine <-> L-Citrulline + H+ + Phosphate in the cytosol. Ornithine carbamoyltransferase (EC 2.1.3.3), encoded by k141_25_5.
- L-Aspartate + ATP + L-Citrulline -> AMP + N(omega)-(L-Arginino)succinate + H+ + Diphosphate in the cytosol. Argininosuccinate synthase (EC 6.3.4.5), encoded by k141_25_3 or k141_73_122.
- N(omega)-(L-Arginino)succinate <-> L-Arginine + Fumarate in the cytosol. Argininosuccinate lyase (EC 4.3.2.1), encoded by k141_25_3 or k141_73_122 or k141_74_250.
- L-Arginine + Pyruvate <-> 2-Oxoarginine + L-Alanine in the cytosol. L Arginine pyruvate transaminase (EC 2.6.1.84), encoded by k141_36_128.
- L-Citrulline + H+ + Phosphate -> Carbamoyl phosphate + Ornithine in the cytosol. Ornithine carbamoyltransferase  catabolic, encoded by k141_25_5.
- S-Adenosyl-L-methionine + H+ -> S-Adenosylmethioninamine + CO2 in the cytosol. Adenosylmethionine decarboxylase (EC 4.1.1.50), no gene assigned.
- S-Adenosylmethioninamine + Putrescine -> 5-Methylthioadenosine + H+ + Spermidine in the cytosol. Spermidine synthase (EC 2.5.1.16), no gene assigned.
- 5-Methylthioadenosine + H2O -> 5-Methylthio-D-ribose + Adenine in the cytosol. Methylthioadenosine nucleosidase (EC 3.2.2.16, 3.2.2.9), encoded by k141_36_189.
- 5-Methylthio-D-ribose + ATP -> 5-Methylthio-5-deoxy-D-ribose 1-phosphate + ADP + H+ in the cytosol. 5-methylthioribose kinase (EC 2.7.1.100), no gene assigned.
- 5-Methylthio-5-deoxy-D-ribose 1-phosphate <-> 5-Methylthio-5-deoxy-D-ribulose 1-phosphate in the cytosol. 5-methylthioribose-1-phosphate isomerase (EC 5.3.1.23), no gene assigned.
- 5-Methylthio-5-deoxy-D-ribulose 1-phosphate -> 2,3-diketo-5-methylthio-1-phosphopentane + H2O in the cytosol. 5-Methylthio-5-deoxy-D-ribulose 1-phosphate dehydratase (EC 4.2.1.109), no gene assigned.
- 2 ATP + L-Glutamine + H2O + Bicarbonate -> 2 ADP + Carbamoyl phosphate + L-Glutamate + 2 H+ + Phosphate in the cytosol. Carbamoyl-phosphate synthase (glutamine-hydrolysing) (EC 6.3.5.5), encoded by k141_19_42 or k141_19_43 or k141_55_8 or (k141_19_42 and k141_19_43).
- L 1 Pyrroline 3 hydroxy 5 carboxylate + 2 H+ + NADH -> Trans 4 Hydroxy L proline + NAD+ in the cytosol. L hydroxyproline reductase  NAD (EC 1.5.1.12, 1.5.1.2), encoded by k141_61_20.
- L 1 Pyrroline 3 hydroxy 5 carboxylate + 2 H+ + NADPH <-> Trans 4 Hydroxy L proline + NADP+ in the cytosol. L hydroxyproline reductase  NADP (EC 1.5.1.12, 1.5.1.2), encoded by k141_61_20.
- L 1 Pyrroline 3 hydroxy 5 carboxylate + 2 H2O + NAD+ -> L erythro 4 Hydroxyglutamate + H+ + NADH in the cytosol. L-1-pyrroline-3-hydroxy-5-carboxylate dehydrogenase (EC 1.2.1.88, 1.5.1.12), no gene assigned.
- 2-Oxoglutarate + L erythro 4 Hydroxyglutamate -> 4 Hydroxy 2 oxoglutarate + L-Glutamate in the cytosol. L erythro 4 Hydroxyglutamate2 oxoglutarate aminotransferase (EC 2.6.1.23), encoded by k141_48_69 or k141_74_61.
- Acetyl-CoA + Putrescine -> N Acetylputrescine + CoA + H+ in the cytosol. Putrescine acetyltransferase (EC 2.3.1.57), no gene assigned.
- N Acetylputrescine + H2O + O2 -> Hydrogen peroxide + N4 Acetylaminobutanal + Ammonium in the cytosol. N acetylputrescine oxygen oxireductase  deaminating (EC 1.4.3.4), no gene assigned.
- H2O + N4 Acetylaminobutanal + NAD+ -> 4 Acetamidobutanoate + 2 H+ + NADH in the cytosol. N4 AcetylaminobutanalNAD oxidoreductase (EC 1.2.1.3), encoded by k141_39_18.